An_curated_Aniger (rpazuki/Organisms-Of-Interest): Reactions with no subsystem (part 8 of 8)
Organism: an organism or community that the file does not name
1493 reactions and 1153 genes.

1288. Acyl-CoA dehydrogenase (r2567), EC 1.3.99.3
   Hexanoyl-CoA + FAD => Hex-2-enoyl-CoA + FADH2  (peroxisome)
   Genes: 191914

1289. Enoyl-CoA hydratase (r2582), EC 4.2.1.17
   Hex-2-enoyl-CoA + H2O => 3-hydroxyhexanoyl-CoA  (peroxisome)

1290. 3-hydroxyacyl-CoA dehydrogenase (r2537), EC 1.1.1.35
   3-hydroxyhexanoyl-CoA + NAD+ => 3-oxohexanoyl-CoA + NADH  (peroxisome)
   Genes: 191914

1291. 3-ketoacyl-CoA thiolase (r2548), EC 2.3.1.16
   3-oxohexanoyl-CoA + CoA => Acetyl coenzyme A + Butanoyl-CoA  (peroxisome)

1292. Acyl-CoA dehydrogenase (r2568), EC 1.3.99.3
   Butanoyl-CoA + FAD => But-2-enoyl-CoA + FADH2  (peroxisome)
   Genes: 191914

1293. Enoyl-CoA hydratase (r2583), EC 4.2.1.17
   But-2-enoyl-CoA + H2O => 3-hydroxybutanoyl-CoA  (peroxisome)

1294. 3-hydroxyacyl-CoA dehydrogenase (r2539), EC 1.1.1.35
   3-hydroxybutanoyl-CoA + NAD+ => Acetoacetyl coenzyme A + NADH  (peroxisome)
   Genes: 191914

1295. Acetyl-CoA C-acetyltransferase, acetoacetyl-CoA thiolase (r2608), EC 2.3.1.9
   Acetoacetyl coenzyme A + CoA => 2 Acetyl coenzyme A  (peroxisome)

1296. Acyl-CoA dehydrogenase (r2563), EC 1.3.99.3
   Tetradecanoyl-CoA + FAD => Tetradec-2-enoyl-CoA + FADH2  (peroxisome)
   Genes: 191914

1297. Acyl-CoA dehydrogenase (r2561), EC 1.3.99.3
   Hexadecanoyl-CoA + FAD => Hexadec-2-enoyl-CoA + FADH2  (peroxisome)
   Genes: 191914

1298. Acyl-CoA dehydrogenase (r2559), EC 1.3.99.3
   Octadecanoyl-CoA + FAD => Octadec-2-enoyl-CoA + FADH2  (peroxisome)
   Genes: 191914

1299. Cdp-diacylglycerol synthetase (phosphatidate cytidylyltransferase ) (r819), EC 2.7.7.41
   Phosphatidate used for cardiolipin + CTP => Cdp-diacylglycerol used for cardiolipin + Pyrophosphate (mitochondrial)  (mitochondria)
   Genes: 181254

1300. Nitrate reductase (niaD) (r906), EC 1.7.1.3
   Nitrate + NADPH => H2O + Nitrite + NADP+  (cytoplasm)
   Genes: niaD

1301. Nitrilase (r911), EC 3.5.5.1
   3-Indoleacetonitrile + 2 H2O => Indoleacetate + Ammonia  (cytoplasm)
   Genes: 35944 or 170270 or 175987 or 52578 or 141873 or 40928 or NitAn or NitAn2

1302. Artificial reaction (m_ATP)
   ATP + H2O => ADP + Orthophosphate  (cytoplasm)

1303. D-galacturonic acid reductase (r184), EC 1.1.1.365
   D-Galacturonate + NADPH <=> L-Galactonate + NADP+  (cytoplasm)
   Genes: 1109007 or gaaA

1304. L-galactonate dehydratase (r1003), EC 4.2.1.146
   L-Galactonate => 2-Keto-3-deoxy-L-galactonate + H2O  (cytoplasm)
   Genes: 1186364

1305. D-galacturonic acid reductase (r184c), EC 1.1.1.365
   D-Galacturonate + NADH <=> L-Galactonate + NAD+  (cytoplasm)
   Genes: gaaA

1306. L-fuconate dehydratase (r1008), EC 4.2.1.68
   L-fuconic acid <=> 2-dehydro-3-deoxy-L-fuconic acid + H2O  (cytoplasm)
   Genes: 1186364

1307. L-mannonic acid dehydratase (r1009)
   L-mannonic acid <=> 2-dehydro-3-deoxy-L-mannonic acid + H2O  (cytoplasm)
   Genes: 1186364 or 1116550

1308. L-rhamnose-1-dehydrogenase (r1900), EC 1.1.1.173
   NAD+ + L-Rhamnose <=> L-rhamnono-1,4-lactone + NADH  (cytoplasm)
   Genes: 1156507

1309. L-rhamnonic acid lactonase (r1902), EC 3.1.1.65
   H2O + L-rhamnono-1,4-lactone <=> L-Rhamnonic acid  (cytoplasm)
   Genes: LRA2

1310. L-rhamnonate dehydratase (r1007), EC 4.2.1.90
   L-Rhamnonic acid <=> 2-keto-3-deoxy-L-rhamnonic acid + H2O  (cytoplasm)
   Genes: 1116550

1311. Naringinase (r1902a), EC 3.2.1.40
   Naringin <=> D-Glucose (extracellular) + Quercitrin  (extracellular)

1312. Non enzymatic reaction (NE1)
   D-Glucose (extracellular) => 0.33 alpha-D-Glucose (extracellular) + 0.67 beta-D-Glucose (extracellular)  (extracellular)

1313. Mutarotase (r2673)
   alpha-D-Glucose (extracellular) => beta-D-Glucose (extracellular)  (extracellular)
   Genes: MUT

1314. Glucose oxidase (r163a), EC 1.1.3.4
   Oxygen (extracellular) + beta-D-Glucose (extracellular) => D-Glucono-1,5-lactone (extracellular) + Hydrogen peroxide (extracellular)  (extracellular)
   Genes: 1132955 or goxAb

1315. Gluconolactonase (lactonase) (r165), EC 3.1.1.17
   D-Glucono-1,5-lactone (extracellular) + Water (extracellular) => D-Gluconate (extracellular)  (extracellular)
   Genes: 205361

1316. Spontaneous hydrolysis of the lactone (NE6e)
   D-Glucono-1,5-lactone (extracellular) + Water (extracellular) => D-Gluconate (extracellular)  (extracellular)

1317. Catalase (catR) (r256), EC 1.11.1.6
   2 Hydrogen peroxide (extracellular) => 2 Water (extracellular) + Oxygen (extracellular)  (extracellular)
   Genes: 55494 or catR

1318. Alpha-glucosidase (Maltase) (aglA/aglU) (r202), EC 3.2.1.20
   Water (extracellular) + Maltose (extracellular) => 2 alpha-D-Glucose (extracellular)  (extracellular)
   Genes: agdA

1319. Beta-galactosidase (r204a), EC 3.2.1.23
   Water (extracellular) + Lactose (extracellular) => D-Galactose (extracellular) + alpha-D-Glucose (extracellular)  (extracellular)
   Genes: lacA or 180727 or 41910

1320. Alpha-galactosidase (melibiase) (aglC) (r205a), EC 3.2.1.22
   Water (extracellular) + Melibiose (extracellular) => D-Galactose (extracellular) + alpha-D-Glucose (extracellular)  (extracellular)
   Genes: aglC or aglC or aglA or aglB or 172232 or 39180 or 185285

1321. alpha-galactosidase (r228a), EC 3.2.1.22
   Water (extracellular) + Stachyose (extracellular) => D-Galactose (extracellular) + Raffinose (extracellular)  (extracellular)
   Genes: suc1 or aglC or aglA or aglB or 39180

1322. alpha-galactosidase (r229a), EC 3.2.1.22
   Water (extracellular) + Raffinose (extracellular) => D-Galactose (extracellular) + Sucrose (extracellular)  (extracellular)
   Genes: aglC or suc1 or aglA or aglB or 39180

1323. Invertase (r230a), EC 3.2.1.26
   Water (extracellular) + Sucrose (extracellular) => D-Fructose (extracellular) + alpha-D-Glucose (extracellular)  (extracellular)
   Genes: suc1 or inuE

1324. beta-glucosidase (r1002c), EC 3.2.1.21
   Cellobiose (extracellular) + Water (extracellular) => 2 D-Glucose (extracellular)  (extracellular)
   Genes: bglA or 213437

1325. tannin acyl hydrolase (tannase) (r1222), EC 3.1.1.20
   10 Water (extracellular) + Tannic acid (extracellular) => 10 Gallic acid + alpha-D-Glucose (extracellular)  (extracellular)
   Genes: 35636 or 35388 or 172914 or 44518 or 175881 or 189231 or 50972 or 178324 or 38960 or 131509 or 45118 or bglA or Tannase or Tannase

1326. Chitinase (Endochitinase) (r215), EC 3.2.1.52, 3.2.1.14
   Chitin + Water (extracellular) => N-Acetyl-D-glucosamine  (extracellular)
   Genes: 170148 or cfcA or 196559 or cfcI or 190616 or 38015 or 119587 or 127214 or 189361 or 40367 or 122923 or 36363 or 1159629 or 1130591

1327. Asparaginase (r266), EC 3.5.1.1
   L-Asparagine (extracellular) + Water (extracellular) => L-Aspartate (extracellular) + Ammonia (extracellular)  (extracellular)
   Genes: asparaginase or 187609

1328. Glutaminase A (r292), EC 3.5.1.2
   L-Glutamine (extracellular) + Water (extracellular) => L-Glutamate (extracellular) + Ammonia (extracellular)  (extracellular)
   Genes: 197415 or 208953 or asparaginase or 1123146

1329. 3',5'-cyclic-nucleotide phosphodiesterase (r540), EC 3.1.4.17
   Water (extracellular) + 3',5'-Cyclic AMP (extracellular) => AMP (extracellular)  (extracellular)
   Genes: 36176 or 195992

1330. Naringinase (r1902b), EC 3.2.1.66
   Water (extracellular) + Quercitrin <=> Quercetin + L-Rhamnose (extracellular)  (extracellular)

1331. Quercetin 2,3-dioxygenase (r2098), EC 1.13.11.24
   Oxygen (extracellular) + Quercetin => Carbon monoxide + 2-(3,4-dihydroxybenzoyloxy)-4,6-dihydroxybenzoic acid  (extracellular)
   Genes: Q23D

1332. Splitting of oxygenated quercetin (r2100)
   Water (extracellular) + 2-(3,4-dihydroxybenzoyloxy)-4,6-dihydroxybenzoic acid => Protocatechuate (extracellular) + Phloroglucinol carboxylic acid  (extracellular)

1333. Acid trehalase (r1943), EC 3.2.1.28
   Water (extracellular) + alpha,alpha-Trehalose (extracellular) => 2 alpha-D-Glucose (extracellular)  (extracellular)
   Genes: treA

1334. Acetyl esterases (r2039), EC 3.1.1.72
   Acetylxylan + Water (extracellular) => Acetate (extracellular) + Xylan  (extracellular)
   Genes: 1163630

1335. Xyalanse (r2046), EC 3.2.1.156
   Water (extracellular) + Xylan => D-Xylose (extracellular)  (extracellular)
   Genes: 1101334 or xynA or xlnD

1336. Acetyl esterase (r2040), EC 3.1.1.-
   Celluloseacetate + Water (extracellular) => Acetate (extracellular) + Cellulose  (extracellular)
   Genes: 1163630

1337. Cellobiohydrolase (r2173), EC 3.2.1.91
   2 Cellulose + Water (extracellular) => Cellobiose (extracellular)  (extracellular)
   Genes: cbhA or cbhB

1338. Acetyl esterase (r2041), EC 3.1.1.-
   Acetylated starch + Water (extracellular) => Acetate (extracellular) + Starch  (extracellular)
   Genes: 1163630

1339. alpha-amylase (r2106), EC 3.2.1.1
   Water (extracellular) + Starch => D-Glucose (extracellular)  (extracellular)
   Genes: amyD or glaA or 1094535 or amyA

1340. Ferulic acid esterase (r2047), EC 3.1.1.1
   Feruloylated arabinoxylan + Water (extracellular) => Arabinoxylan + Ferulic acid (extracellular)  (extracellular)
   Genes: 1177354 or faeB

1341. Arabinoxylan-arabinofuranohydrolase (r2672)
   Arabinoxylan + Water (extracellular) => L-Arabinose (extracellular) + Xylan  (extracellular)
   Genes: axdA

1342. Ferulic acid esterase (r2048), EC 3.1.1.1
   Cinnamoylated arabinoxylan + Water (extracellular) => Arabinoxylan + Cinnamic acid  (extracellular)
   Genes: 1177354 or faeB

1343. Phenacrylate decarboxylase (r2084), EC 4.1.1.102
   Cinnamic acid => Carbon dioxide (extracellular) + Styrene  (extracellular)
   Genes: 1093051 and padA1

1344. Extracellular lipase; Phospholipase A (r2049)
   3 Water (extracellular) + Tricaprin => 3 Decanoate (extracellular) + Glycerol (extracellular)  (extracellular)
   Genes: 1145796 or plp15

1345. Galactolipase (r2050), EC 3.1.1.26
   2 Water (extracellular) + Monogalactosyl-diacylglycerol => 2 Carboxylic acid + Galactosylglycerol  (extracellular)
   Genes: 1145796

1346. Lysophospholipase (r2051), EC 3.1.1.5
   Water (extracellular) + Monoacyl-choline => Carboxylic acid + Glycerol-3-phosphatidylcholine  (extracellular)
   Genes: 1145796 or plp03 or plp15 or plp26 or LLPL-2 or 1123062

1347. Phytase (r2052), EC 3.1.3.8
   5 Water (extracellular) + Phytic acid => 1D-myo-inositol 1-phosphate + 5 Orthophosphate (extracellular)  (extracellular)
   Genes: phyA or 1189522

1348. Acid phosphatase (r2156)
   1D-myo-inositol 1-phosphate + Water (extracellular) => myo-Inositol + Orthophosphate (extracellular)  (extracellular)
   Genes: 1189522

1349. Tannase (r2074), EC 3.1.1.20
   Gallocatechin gallate + Water (extracellular) => Gallic acid + (−)-gallocatechin  (extracellular)
   Genes: bglA

1350. Chlorogenic acid hydrolase (r2075), EC 3.1.1.42
   chlorogenic acid + Water (extracellular) <=> trans-caffeic acid + Quinate (extracellular)  (extracellular)
   Genes: ChlE

1351. beta-glycosidase (r2099)
   Water (extracellular) + Rutin => Quercetin + Rutinose  (extracellular)

1352. alpha-L-rhamnosidase (r2101), EC 3.2.1.40
   Water (extracellular) + Rutinose => D-Glucose (extracellular) + L-Rhamnose (extracellular)  (extracellular)

1353. alpha-l-rhamnosidase (r2102), EC 3.2.1.40
   Water (extracellular) + Naringin => naringenin 7-O-β-D-glucoside + L-Rhamnose (extracellular)  (extracellular)
   Genes: rha1 or amyA

1354. beta-glucosidase (r2103)
   Water (extracellular) + naringenin 7-O-β-D-glucoside => D-Glucose (extracellular) + Naringenin  (extracellular)

1355. alpha-L-rhamnosidase (r2104), EC 3.2.1.40
   Water (extracellular) + Rutin => quercetin 3-O-β-D-glucopyranoside + L-Rhamnose (extracellular)  (extracellular)
   Genes: rha1 or amyA

1356. alpha-L-rhamnosidase (r2105), EC 3.2.1.40
   Water (extracellular) + Hesperidin => hesperetin 7-O-β-D-glucoside + L-Rhamnose (extracellular)  (extracellular)
   Genes: rha1 or amyA

1357. Amine oxidase (r2122), EC 1.4.3.6
   Benzylamine (extracellular) + Water (extracellular) + Oxygen (extracellular) => Benzaldehyde + Hydrogen peroxide (extracellular) + Ammonia (extracellular)  (extracellular)
   Genes: aoI

1358. Spontaneous oxidation of methionine (NE19)
   Hydrogen peroxide (extracellular) + L-Methionine (extracellular) => Water (extracellular) + Methionine S-oxide  (extracellular)

1359. Amine oxidase (r2123), EC 1.4.3.6
   Water (extracellular) + n-hexylamine + Oxygen (extracellular) => Hydrogen peroxide (extracellular) + hexanal + Ammonia (extracellular)  (extracellular)
   Genes: aoI

1360. Amine oxidase (r2124), EC 1.4.3.6
   Butylamine (extracellular) + Water (extracellular) + Oxygen (extracellular) => Butanal + Hydrogen peroxide (extracellular) + Ammonia (extracellular)  (extracellular)
   Genes: aoI

1361. Amine oxidase (r2125), EC 1.4.3.6
   Water (extracellular) + Oxygen (extracellular) + propylamine => Hydrogen peroxide (extracellular) + Ammonia (extracellular) + Propionaldehyde (extracellular)  (extracellular)
   Genes: aoI

1362. Amine oxidase (r2126), EC 1.4.3.4
   Water (extracellular) + Oxygen (extracellular) + Phenylethylamine => Hydrogen peroxide (extracellular) + Ammonia (extracellular) + Phenylacetaldehyde (extracellular)  (extracellular)
   Genes: aoI

1363. endo-beta-1,4-mannanase (r2146), EC 3.2.1.25
   2 beta-1,4-Mannan + Water (extracellular) => beta-mannobiose  (extracellular)
   Genes: 1143160 or mndA

1364. endo-beta-1,4-mannanase (r2845), EC 3.2.1.25
   beta-mannobiose + Water (extracellular) => 2 D-Mannose (extracellular)  (extracellular)
   Genes: 1143160 or mndA

1365. alpha-xylosidase (r2147), EC 3.2.1.177
   Water (extracellular) + xyloglucan (beta-1,4-glucose backbone with alpha-6,1-Xylose) => 1,4-beta-D-glucan + D-Xylose (extracellular)  (extracellular)
   Genes: AxlA or AnXEG12A

1366. endo-glucanase (r2149), EC 3.2.1.84
   1,4-beta-D-glucan + Water (extracellular) => D-Glucose (extracellular)  (extracellular)
   Genes: 1164871 or eglA or EglC or 1109200

1367. exo-inulinase (r2148), EC 3.2.1.7
   Water (extracellular) + Inulin => D-Fructose (extracellular)  (extracellular)
   Genes: inuE or 1096235

1368. Endo-Polygalacturonase (r2150)
   Water (extracellular) + Polygalacturonate => D-Galacturonate (extracellular)  (extracellular)
   Genes: pgaA or pgaII or pgeE or pgaC or pgaI or pgaB

1369. Pectin methyl esterase (r2151), EC 3.1.1.11
   Water (extracellular) + Methylated galacturonate => Methanol (extracellular) + Polygalacturonate  (extracellular)
   Genes: pmeA

1370. endo-alpha-1,3-glucanase (r2152), EC 3.2.1.84
   alpha 1,3-glucan + Water (extracellular) => D-Glucose (extracellular)  (extracellular)
   Genes: agnB

1371. alpha-arabinofuranosidase (r2153), EC 3.2.1.55
   Arabinan + Water (extracellular) => L-Arabinose (extracellular)  (extracellular)
   Genes: 1183792 or abnA

1372. Rhamnogalacturonan Hydrolase (r2154)
   Water (extracellular) + 2 Proton (extracellular) + Rhamnogalacturonan => D-Galacturonate (extracellular) + L-Rhamnose (extracellular)  (extracellular)
   Genes: rhgA or rhgB

1373. 1,2-alpha-mannosidase (r2157), EC 3.2.1.24
   1,2-alpha-mannobiose + Water (extracellular) => 2 D-Mannose (extracellular)  (extracellular)

1374. Phloretin hydrolase (r2161), EC 3.7.1.4
   Water (extracellular) + Phloretin => Phloretic acid + Phloroglucinol  (extracellular)
   Genes: 213437

1375. Deglycosylation of Phlorizin; Glucosidase (r2162)
   Water (extracellular) + Phlorizin => D-Glucose (extracellular) + Phloretin  (extracellular)

1376. Phytase side reaction (r2172)
   Water (extracellular) + O-Phosphotyrosine => Orthophosphate (extracellular) + L-Tyrosine (extracellular)  (extracellular)
   Genes: 1189522

1377. L-methioninase (r2179), EC 4.4.1.11
   Water (extracellular) + Proton (extracellular) + L-Methionine (extracellular) => Methanethiol + Ammonium + 2-Oxobutanoate  (extracellular)
   Genes: 1161640

1378. Glycyrrhizinate beta-glucuronidase (r2187), EC 3.2.1.128
   Glycyrrhizinic acid + Water (extracellular) => 2-(β-D-glucopyranosyluronic acid)-D-glucuronic acid + Glycyrrhetinic acid  (extracellular)

1379. Putrescine oxidase (r2309), EC 1.4.3.10
   Water (extracellular) + Oxygen (extracellular) + Putrescine => 4-aminobutanal + Hydrogen peroxide (extracellular) + Ammonia (extracellular)  (extracellular)
   Genes: 1101119

1380. Lipase (r2337), EC 3.1.1.3
   3 Water (extracellular) + Triolein => 3 Octadecenoate (extracellular) + Glycerol (extracellular)  (extracellular)

1381. Urethane amidohydrolase (decarboxylating) (r2359), EC 3.5.1.75
   Water (extracellular) + Urethane => Carbon dioxide (extracellular) + Ethanol (extracellular) + Ammonia (extracellular)  (extracellular)

1382. Beta-glucosidase (beta-1,6) (r2617), EC 3.2.1.21
   Gentiobiose + Water (extracellular) => 2 D-Glucose (extracellular)  (extracellular)

1383. Alpha-glucosidase (alpha-1,3) (r2618), EC 3.2.1.84
   Water (extracellular) + Turanose => D-Fructose (extracellular) + alpha-D-Glucose (extracellular)  (extracellular)

1384. Amine oxidase (r2647), EC 1.4.3.4
   Water (extracellular) + Oxygen (extracellular) + Tyramine => Hydrogen peroxide (extracellular) + Ammonia (extracellular) + Tyrosol  (extracellular)
   Genes: aoI

1385. Amine oxidase (r2648), EC 1.4.3.4
   Water (extracellular) + Histamine + Oxygen (extracellular) => Hydrogen peroxide (extracellular) + Histaminol + Ammonia (extracellular)  (extracellular)
   Genes: aoI

1386. Arbutin beta-glucosidase (r2656)
   Arbutin + Water (extracellular) => D-Glucose (extracellular) + Hydroquinone  (extracellular)

1387. Amygdalin beta-glucosidase (r2657), EC 3.2.1.117
   Water (extracellular) + (R)-amygdalin => D-Glucose (extracellular) + (R)-prunasin  (extracellular)

1388. Prunasin beta-glucosidase (r2658)
   Water (extracellular) + (R)-prunasin => D-Glucose (extracellular) + (R)-Mandelonitrile  (extracellular)

1389. Maltitol alpha-glucosidase (r2660)
   Water (extracellular) + Maltitol => alpha-D-Glucose (extracellular) + D-Sorbitol (extracellular)  (extracellular)

1390. Palatinose hydrolase (r2661)
   Water (extracellular) + Palatinose => D-Fructose (extracellular) + alpha-D-Glucose (extracellular)  (extracellular)

1391. Glucoamylase (r2668), EC 3.2.1.48
   Glycogen + Water (extracellular) => alpha-D-Glucose (extracellular)  (extracellular)
   Genes: glaA

1392. Amidase (r2691), EC 3.5.1.4
   Water (extracellular) + Proton (extracellular) + Propionamide => Ammonium + Propanoate (extracellular)  (extracellular)
   Genes: ZDO or ZDK

1393. acetamidase (r2692), EC 3.5.1.4
   acetamide + Water (extracellular) => Acetate (extracellular) + Ammonia (extracellular)  (extracellular)
   Genes: ZDO

1394. acetamidase (r1914), EC 3.5.1.4
   acetamide + H2O => Acetate + Ammonia  (cytoplasm)
   Genes: amdS

1395. Invertase (r1916), EC 3.2.1.26
   H2O + Sucrose => D-Fructose + alpha-D-Glucose  (cytoplasm)
   Genes: sucB

1396. Cyanide hydratase (r1918), EC 4.2.1.66
   H2O + Cyanide => Formamide  (cytoplasm)
   Genes: NitAn1

1397. Formamidase (r1919), EC 2.5.1.49
   Formamide + H2O => Formate + Ammonia  (cytoplasm)
   Genes: 1212523

1398. Arylacetonitrilase (r1921), EC 3.5.5.1
   2 H2O + Phenylacetonitrile => Ammonia + Phenylacetate  (cytoplasm)
   Genes: NitAn or NitAn2

1399. Mandelonitrilase (r1923), EC 3.5.5.1
   2 H2O + (R)-Mandelonitrile => (R)-Mandelate + Ammonia  (cytoplasm)
   Genes: NitAn or NitAn2

1400. D-mandelate dehydrogenase (r974), EC 1.1.1.379
   (R)-Mandelate + NAD+ <=> Benzoylformate + NADH  (cytoplasm)

1401. L-mandelate dehydrogenase (r975), EC 1.1.99.31
   (S)-Mandelate + NAD+ <=> Benzoylformate + NADH  (cytoplasm)

1402. Benzoylformate decarboxylase (r976), EC 4.1.1.7
   Benzoylformate => Benzaldehyde + CO2  (cytoplasm)
   Genes: 52239

1403. Mandelonitrilase (r1924), EC 3.5.5.1
   2 H2O + (S)-Mandelonitrile => (S)-Mandelate + Ammonia  (cytoplasm)
   Genes: NitAn2

1404. nygerone A synthesis (r1956)
   N-phenylacetamide => nygerone A  (cytoplasm)

1405. 5-aminolevulinic acid dehydratase (r2014), EC 4.2.1.24
   2 5-aminolevulinic acid => 2 H2O + Porphobilinogen  (cytoplasm)
   Genes: hemB

1406. Ferroxidase (r2026), EC 1.16.3.1
   Fe2+ => Fe3+  (extracellular)
   Genes: 1142800

1407. Iron binding to coprogen B (NE12)
   Coprogen B without iron bound + Fe3+ => Coprogen B with iron bound + 3 Proton (extracellular)  (extracellular)

1408. Superoxide dismutase (r2180), EC 1.15.1.1
   Proton (extracellular) + Superoxide => Hydrogen peroxide (extracellular) + Oxygen (extracellular)  (extracellular)
   Genes: Mn-SOD

1409. Sulfhydryl oxidase (Sox) (r285), EC 1.8.3.3
   2 L-Cysteine (extracellular) + Oxygen (extracellular) => Cystine + Hydrogen peroxide (extracellular)  (extracellular)
   Genes: 1161581

1410. Sulfhydryl oxidase (r2044), EC 1.8.3.2
   Oxygen (extracellular) + 2 Glutathione => Hydrogen peroxide (extracellular) + Oxidized glutathione  (extracellular)

1411. Catechol oxidase (r2801), EC 1.1.3.14
   2 Catechol + Oxygen (extracellular) => 2 1,2-benzoquinone + 2 Water (extracellular)  (extracellular)
   Genes: 1142820

1412. Regernation of extracellular FAD (r2813)
   FADH2 (extracellular) + Oxygen (extracellular) => FAD (extracellular) + Hydrogen peroxide (extracellular)  (extracellular)

1413. Iron uptake of ferrichrome (r2820)
   Ferrichrome (no iron bound); Deferrichrome + Fe3+ => Ferrichrome (iron bound) + 3 Proton (extracellular)  (extracellular)

1414. Mevalonyl-CoA ligase (r2031)
   ATP + CoA + (R)-Mevalonate => AMP + Mevalonyl-CoA + Pyrophosphate  (peroxisome)
   Genes: 1161212

1415. Mevalonyl-CoA hydratase (r2032)
   Mevalonyl-CoA => Anhydromevalonyl-CoA + H2O  (peroxisome)
   Genes: 1186777

1416. Anhydromevalonyl-CoA transferase (r2033)
   Anhydromevalonyl-CoA + N5-hydroxy-L-ornithine => CoA + N(5)-anhydromevalonyl-N(5)-hydroxy-L-ornithine  (peroxisome)
   Genes: 1109965

1417. Coprogen B synthase (r2034)
   3 N(5)-anhydromevalonyl-N(5)-hydroxy-L-ornithine => Coprogen B without iron bound + 3 H2O  (cytoplasm)
   Genes: 1186774

1418. Orcinol hydroxylase (r2077), EC 1.14.13.6
   NADPH + Oxygen + Orcinol => 2,3,5-trihydroxytoluene + H2O + NADP+  (cytoplasm)

1419. Unknown intermediates (r2365)
   2,3,5-trihydroxytoluene + H2O + Oxygen => Acetate + Acetylpyruvic acid  (cytoplasm)

1420. Acetylpyruvate hydrolase (r2364), EC 3.7.1.6
   Acetylpyruvic acid + H2O => Acetate + Pyruvate  (cytoplasm)
   Genes: 1156829

1421. Phenacrylate decarboxylase (r2085), EC 4.1.1.102
   Sorbic acid => 1,3-pentadiene + Carbon dioxide (extracellular)  (extracellular)
   Genes: padA1 and 1093051

1422. Oxygenation of gallic acid (r2096)
   Gallic acid + Oxygen => Oxygenated gallic acid; 4-carboxy-2-hydroxyhexa-2,4-dienedioic acid  (cytoplasm)

1423. Decarboxylation of oxygenated gallic acid (r2097)
   NADPH + Oxygen + Oxygenated gallic acid; 4-carboxy-2-hydroxyhexa-2,4-dienedioic acid => cis-Aconitate + CO2 + H2O + NADP+  (cytoplasm)

1424. D-aminoacid oxidase (r2108), EC 1.4.3.3
   D-Phenylalanine + H2O + Oxygen => Hydrogen peroxide + Ammonia + Phenylpyruvate  (cytoplasm)

1425. Agmatine oxidase (r2115), EC 1.4.3.21
   Agmatine + H2O + Oxygen => 4-Guanidinobutyraldehyde + Hydrogen peroxide + Ammonia  (cytoplasm)

1426. 4-Guanidinobutyraldehyde dehydrogenase (r2116), EC 1.2.1.54
   4-Guanidinobutyraldehyde + H2O + NAD+ => 4-Guanidinobutanoate + NADH  (cytoplasm)

1427. Methylamine oxidase (r2119), EC 1.4.3.6
   H2O + Methylamine + Oxygen => Formaldehyde + Hydrogen peroxide + Ammonia  (cytoplasm)
   Genes: MeAO

1428. Amine oxidase (r2121), EC 1.4.3.6
   H2O + n-hexylamine + Oxygen => Hydrogen peroxide + hexanal + Ammonia  (cytoplasm)
   Genes: MeAO or maoN

1429. Pimelyl-CoA Synthetase (r2131), EC 6.2.1.14
   ATP + CoA + Pimelic acid => AMP + 6-Carboxyhexanoyl-CoA + Pyrophosphate  (peroxisome)
   Genes: 1176684

1430. 8-Amino-7-oxononanoate synthase (r108), EC 2.3.1.47
   L-Alanine + 6-Carboxyhexanoyl-CoA => 8-Amino-7-oxononanoate; KAPA + CO2 + CoA  (peroxisome)
   Genes: bioF

1431. (2R,3S)-dimethylmalate lyase (r2158), EC 4.1.3.32
   (2R,3S)-2,3-dimethylmalic acid => Propanoate + Pyruvate  (cytoplasm)
   Genes: DMML

1432. N-ribosyl-purine ribohydrolase (r2160), EC 3.2.2.1
   H2O + NAD+ => Adenine + Deadenylated NAD  (cytoplasm)
   Genes: 55818

1433. Hydration of NADH at high temperatures (NE15)
   H2O + NADH => (R)-NADHX  (cytoplasm)

1434. NADHX epimerase (r2163)
   (S)-NADHX <=> (R)-NADHX  (cytoplasm)
   Genes: 1220597

1435. Hydration of NADH at high temperatures (NE16)
   H2O + NADH => (S)-NADHX  (cytoplasm)

1436. NADHX reductase (r2164)
   ATP + (S)-NADHX => ADP + NADH + Orthophosphate  (cytoplasm)
   Genes: 1186340

1437. Hydration of NADPH at high temperatures (NE17)
   H2O + NADPH => (R)-NADPHX  (cytoplasm)

1438. NADPHX epimerase (r2165)
   (R)-NADPHX <=> (S)-NADPHX  (cytoplasm)
   Genes: 1220597

1439. NADPHX reductase (r2166)
   ATP + (S)-NADPHX => ADP + NADPH + Orthophosphate  (cytoplasm)
   Genes: 1186340

1440. Hydration of NADPH at high temperatures (NE18)
   H2O + NADPH => (S)-NADPHX  (cytoplasm)

1441. Glyceraldehyde 3-phosphate dehydrogenase side activity (r2167)
   H2O + NADH => (R)-NADHX  (cytoplasm)
   Genes: gpdA

1442. Glyceraldehyde 3-phosphate dehydrogenase side activity (r2168)
   H2O + NADH => (S)-NADHX  (cytoplasm)
   Genes: gpdA

1443. Glyceraldehyde 3-phosphate dehydrogenase side activity (r2169)
   H2O + NADPH => (R)-NADPHX  (cytoplasm)
   Genes: gpdA

1444. Glyceraldehyde 3-phosphate dehydrogenase side activity (r2170)
   H2O + NADPH => (S)-NADPHX  (cytoplasm)
   Genes: gpdA

1445. Arsenate reductase (r2176)
   Arsenic acid + NADPH => Arsenous acid + H2O + NADP+  (cytoplasm)
   Genes: 43869

1446. Arsenate reductase (r2177)
   Arsenic acid + NADH => Arsenous acid + H2O + NAD+  (cytoplasm)
   Genes: 43869

1447. Indoleacetaldoxime dehydratase (r2185), EC 4.99.1.6
   (E)-indol-3-ylacetaldoxime => 3-Indoleacetonitrile + Water (extracellular)  (extracellular)

1448. Gallate decarboxylase (r2186), EC 4.1.1.59
   Gallic acid => CO2 + pyrogallol  (cytoplasm)

1449. Catalase (r2315), EC 1.11.1.6
   2 Hydrogen peroxide => 2 H2O + Oxygen  (peroxisome)
   Genes: 213578 or 206591 or 1181727 or 1142353

1450. Superoxide dismutase (r2320), EC 1.15.1.1
   H+ + Superoxide => Hydrogen peroxide + Oxygen (mitochondrial)  (mitochondria)
   Genes: sodB

1451. Alternative Oxidase (aox; Mitochondrial ubiquinol oxidase) (r238)
   0.5 Oxygen (mitochondrial) + Ubiquinol (mitochondrial) => Water (mitochondrial) + Ubiquinone (mitochondrial)  (mitochondria)
   Genes: aox1

1452. Coproporphyrinogen oxidase (r2021), EC 1.3.3.3
   Coproporphyrinogen III + Oxygen (mitochondrial) => 2 CO2 + 2 Water (mitochondrial) + Protoporphyrinogen IX  (mitochondria)
   Genes: hemF

1453. Protoporphyrinogen oxidase (r2022), EC 1.3.3.4
   3 Oxygen (mitochondrial) + Protoporphyrinogen IX => 3 Hydrogen peroxide + Protoporphyrin IX  (mitochondria)
   Genes: 38807

1454. Protoporphyrin ferrochelatase (r2024), EC 4.99.1.1
   Fe2+ + Protoporphyrin IX => Heme b + 2 H+  (mitochondria)
   Genes: 1120154

1455. Aminoacyl-tRNA synthetase (Val) (r2403)
   ATP + Aminoacyl-tRNA (Val) + L-Valine => Aminoacyl-tRNA (Val) loaded + AMP + Pyrophosphate  (cytoplasm)
   Genes: 1124976

1456. Aminoacyl-tRNA synthetase (Leu) (r2408)
   ATP + L-Leucine + Aminoacyl-tRNA (Leu) => Aminoacyl-tRNA (Leu) loaded + AMP + Pyrophosphate  (cytoplasm)
   Genes: 1163928 or 1169400

1457. Aminoacyl-tRNA synthetase (Ile) (r2410)
   ATP + L-Isoleucine + Aminoacyl-tRNA (Ile) => Aminoacyl-tRNA (Ile) loaded + AMP + Pyrophosphate  (cytoplasm)
   Genes: 1161049 or 1103172

1458. Aminobutyraldehyde dehydrogenase (r2348), EC 1.2.1.19
   4-aminobutanal + H2O + NAD+ => 4-Aminobutanoate + NADH  (cytoplasm)

1459. Alkanesulfonate monooxygenase (r2360), EC 1.14.14.5
   Ethanesulfonic acid + NADPH + Oxygen => Acetaldehyde + H2O + Sulfite + NADP+  (cytoplasm)
   Genes: 1153641

1460. Hydroquinone oxygenase (r2363), EC 1.14.13.-
   Hydroquinone + NADPH + Oxygen => Benzene-1,2,4-triol + H2O + NADP+  (cytoplasm)

1461. 3 cycles of beta oxidation + isomerization (r2366)
   Octadecenoyl-CoA + 3 CoA + 3 FAD + 3 H2O + 3 NAD+ => 3 Acetyl coenzyme A + Dodec-2-enoyl-CoA + 3 FADH2 + 3 NADH  (peroxisome)

1462. Regernation of peroxisomal FAD (r2369)
   FADH2 + Oxygen => FAD + Hydrogen peroxide  (peroxisome)

1463. D-arabinono-1,4-lactone oxidase (r2383), EC 1.1.3.37
   D-Arabinono-1,4-lactone + Oxygen => D-erythro-ascorbic acid; dehydro-D-arabinono-1,4-lactone + Hydrogen peroxide  (cytoplasm)
   Genes: 1137861

1464. DNA-directed DNA polymerase (DNApolymm)
   dATP + dCTP + dGTP + dTTP => Deoxyribonucleic acid  (mitochondria)
   Genes: 1116350

1465. DNA-directed RNA polymerase (RNApolymm)
   ATP (mitochondrial) + CTP + GTP (mitochondrial) + UTP => Ribonucleic acid  (mitochondria)
   Genes: 1104734

1466. Lumped beta oxidation for unsaturated fatty acid (r2586)
   Octadecadienoyl-CoA + 7 CoA + 7 FAD + 9 H2O + 9 NAD+ => Acetoacetyl coenzyme A + 7 Acetyl coenzyme A + 7 FADH2 + 9 NADH  (peroxisome)

1467. Lumped beta oxidation for unsaturated fatty acid (r2588)
   Octadecatrienoyl-CoA + 7 CoA + 6 FAD + 9 H2O + 9 NAD+ => Acetoacetyl coenzyme A + 7 Acetyl coenzyme A + 6 FADH2 + 9 NADH  (peroxisome)

1468. Lumped beta oxidation for unsaturated fatty acid (r2592)
   Heptadecenoyl-CoA + 7 CoA + 6 FAD + 8 H2O + 8 NAD+ => 7 Acetyl coenzyme A + 6 FADH2 + 8 NADH + Propanoyl-CoA  (peroxisome)

1469. Lumped beta oxidation for unsaturated fatty acid (r2594)
   Hexadecadienoyl-CoA + 6 CoA + 6 FAD + 8 H2O + 8 NAD+ => Acetoacetyl coenzyme A + 6 Acetyl coenzyme A + 6 FADH2 + 8 NADH  (peroxisome)

1470. Lumped beta oxidation for unsaturated fatty acid (r2596)
   Hexadecenoyl-CoA + 6 CoA + 7 FAD + 8 H2O + 8 NAD+ => Acetoacetyl coenzyme A + 6 Acetyl coenzyme A + 7 FADH2 + 8 NADH  (peroxisome)

1471. Lumped beta oxidation for unsaturated fatty acid (r2599)
   Tetradecenoyl-CoA + 5 CoA + 6 FAD + 7 H2O + 7 NAD+ => Acetoacetyl coenzyme A + 5 Acetyl coenzyme A + 6 FADH2 + 7 NADH  (peroxisome)

1472. Acyl-CoA synthetase (r2621), EC 6.2.1.3
   ATP + CoA + Sebacic acid => AMP + Sebacoyl-CoA + Pyrophosphate  (peroxisome)
   Genes: 1176684

1473. Acyl-CoA synthetase (r2622), EC 6.2.1.3
   ATP + Decanoate + CoA => AMP + Decanoyl-CoA + Pyrophosphate  (peroxisome)
   Genes: 1176684 or FaaB

1474. Acyl-CoA synthetase (r2624), EC 6.2.1.3
   ATP + Octanoate + CoA => AMP + Octanoyl-CoA + Pyrophosphate  (peroxisome)
   Genes: 1176684 or FaaB

1475. Acyl-CoA synthetase (r2626), EC 6.2.1.3
   ATP + Hexanoate + CoA => AMP + Hexanoyl-CoA + Pyrophosphate  (peroxisome)
   Genes: 1176684 or FaaB

1476. Acyl-CoA synthetase (r2628), EC 6.2.1.3
   ATP + Heptanoate + CoA => AMP + Heptanoyl-CoA + Pyrophosphate  (peroxisome)
   Genes: 1176684 or FaaB

1477. AMP deaminase (r2646), EC 3.5.4.6
   AMP + H2O => IMP + Ammonia  (cytoplasm)
   Genes: 1221219

1478. Iron sulfur cluster formation (4Fe4S) (r2674)
   4 L-Cysteine + 4 Fe2+ => Iron-sulfur cluster (4F4S) + 4 L-Alanine (mitochondrial)  (mitochondria)
   Genes: 1146633 and 1141511 and 1147518

1479. Iron sulfur cluster formation (2Fe2S) (r2675)
   2 L-Cysteine + 2 Fe2+ => Iron-sulfur cluster (2F2S) + 2 L-Alanine (mitochondrial)  (mitochondria)
   Genes: 1146633 and 1141511 and 1147518

1480. Alpha-glucosidase (alpha-1,3) (r2679), EC 3.2.1.84
   H2O + Turanose => D-Fructose + alpha-D-Glucose  (cytoplasm)

1481. Vanillyl alcohol oxidase (r2687), EC 1.1.3.38
   Oxygen + Vanillyl alcohol => Hydrogen peroxide + Vanillin  (peroxisome)
   Genes: 1079721

1482. cis-3-hydroxy-L-proline dehydratase (r2698), EC 4.2.1.-
   cis-3-hydroxy-L-proline => H2O + 1-pyrroline-2-carboxylate  (cytoplasm)
   Genes: 1102893

1483. 1-Pyrroline-2-carboxylate reductase (r2700), EC 1.5.1.1
   NADPH + 1-pyrroline-2-carboxylate => NADP+ + L-Proline  (cytoplasm)
   Genes: 1127955

1484. trans-3-hydroxy-L-proline dehydratase (r2699), EC 4.2.1.77
   trans-3-hydroxy-L-proline => H2O + 1-pyrroline-2-carboxylate  (cytoplasm)
   Genes: 51523

1485. GTP cyclohydrolase II (r2702), EC 3.5.4.25
   GTP + 3 H2O => 2,5-diamino-6-(1-D-ribosylamino)pyrimidin-4(3H)-one 5'-phosphate + Formate + Pyrophosphate  (cytoplasm)
   Genes: 47468

1486. HTP reductase (r2704), EC 1.1.1.302
   2,5-diamino-6-(1-D-ribosylamino)pyrimidin-4(3H)-one 5'-phosphate + NADPH => 2,5-diamino-6-(5-phosphono)ribitylamino-4(3H)-pyrimidinone + NADP+  (cytoplasm)
   Genes: 1182075

1487. DRAP deaminase (r2705), EC 3.5.4.26
   2,5-diamino-6-(5-phosphono)ribitylamino-4(3H)-pyrimidinone + H2O => 5-amino-6-(5-phospho-β-D-ribosylamino)uracil + 2 Intracellular protons + Ammonia  (cytoplasm)
   Genes: 1165099 or 1120470

1488. Isocitrate dehydrogenase (NADP+) (r2829), EC 1.1.1.42
   Isocitrate + NADP+ <=> 2-Oxoglutarate + CO2 + NADPH  (peroxisome)
   Genes: icdA

1489. Catalase (r2849), EC 1.11.1.6
   2 Hydrogen peroxide => 2 Water (mitochondrial) + Oxygen (mitochondrial)  (mitochondria)

1490. Acyl-CoA synthetase (r2851), EC 6.2.1.3
   ATP + Eicosanoate + CoA => AMP + Eicosanoyl-CoA + Pyrophosphate  (peroxisome)
   Genes: 1176684 or FaaB

1491. Biotin sulfoxide reductase (r2127), EC 1.-.-.-
   biotin sulfoxide + NADH => Biotin + H2O + NAD+  (cytoplasm)

1492. Spontaneous oxidation of biotin (NE13)
   Biotin + Hydrogen peroxide => biotin sulfoxide + H2O  (cytoplasm)

1493. Biotin sulfoxide reductase (r2128), EC 1.-.-.-
   biotin sulfoxide + NADPH => Biotin + H2O + NADP+  (cytoplasm)